Pentose and glucuronate interconversions in Yarrowia lipolytica
Subsystem of Genome-scale model of Yarrowia lipolytica W29 (yhong075-sketch/iyali26_gem), a genome-scale metabolic model of Yarrowia lipolytica. It holds 14 reactions and 16 genes.

- UDP-D-glucose + H2O + 2 NAD <-> 3 H+_p+1 + 2 NADH + UDP-D-glucuronate in the cytoplasm. UDP-glucose:NAD+ 6-oxidoreductase (EC 1.1.1.22), encoded by YALI1_D02781g [YALI1D02781g].
- H+_p+1 + NADPH + L-arabinose -> NADP(+)_C21H28N7O17P3 + L-arabinitol in the cytoplasm. arabinose reductase (EC 1.1.1.21, 1.1.1.-), encoded by YALI1_D09870g [YALI1D09870g].
- NADP(+)_C21H28N7O17P3 + D-arabinose -> H+_p+1 + NADPH + D-arabinono-1,4-lactone in the cytoplasm. D-arabinose 1-dehydrogenase (NADP) (EC 1.1.1.117), encoded by YALI1_A21000g [YALI1A21000g] or COBRAProtein124 [YALI1A15863g] or YALI1_B09211g [YALI1B09211g] or YALI1_B28394g [YALI1B28394g] or YALI1_C12619g [YALI1C12619g] or YALI1_C18771g [YALI1C18771g] or YALI1_D05111g [YALI1D05111g] or YALI1_E22041g [YALI1E22041g] or YALI1_F10224g [YALI1F10224g].
- oxygen + D-arabinono-1,4-lactone <-> hydrogen peroxide + dehydro-D-arabinono-1,4-lactone + H+_p+1 in the cytoplasm. D-arabinono-1,4-lactone oxidase (EC 1.1.3.37), encoded by COBRAProtein265 [YALI1A22228g].
- H+_p+1 + NADPH + D-xylose -> NADP(+)_C21H28N7O17P3 + xylitol in the cytoplasm. xylose reductase (EC 1.1.1.21, 1.1.1.307, 1.1.1.431), encoded by YALI1_D09870g [YALI1D09870g].
- NAD + xylitol -> NADH + D-xylulose in the cytoplasm. xylitol dehydrogenase (D-xyulose-forming) (EC 1.1.1.9, 1.1.1.14), encoded by COBRAProtein140 [YALI1E15452g].
- ATP + D-xylulose -> ADP + D-xylulose 5-phosphate in the cytoplasm. xylulokinase (EC 2.7.1.17), encoded by YALI1_F14583g [YALI1F14583g].
- NADH + D-xylulose <-> NAD + D-arabinitol in the cytoplasm. arabinitol dehydrogenase (EC 1.1.1.11), no gene assigned.
- NAD + D-arabinitol <-> NADH + D-arabinose in the cytoplasm. D-arabinitol:NAD+ 2-oxidoreductase (EC 1.1.1.250), encoded by YALI1_F03452g [YALI1F03452g].
- NAD + D-arabinose -> NADH + D-arabinono-1,4-lactone in the cytoplasm. D-arabinose 1-dehydrogenase (NAD) (EC 1.1.1.116), encoded by YALI1_F38466g [YALI1F38466g].
- ATP + D-arabinose <-> ADP + D-Arabinose 5-phosphate + 2 H+_p+1 in the cytoplasm. ATP:D-arabinose 5-phosphotransferase (EC 2.7.1.54), no gene assigned.
- H+_p+1 + NADH + erythrose <-> NAD + erythritol in the cytoplasm. erythrose reductase (EC 1.1.1.21), no gene assigned.
- D-ribulose 5-phosphate <-> D-Arabinose 5-phosphate + 2 H+_p+1 in the cytoplasm. D-arabinose-5-phosphate aldose-ketose-isomerase (EC 5.3.1.13), no gene assigned.
- D-erythrose 4-phosphate + ADP <-> ATP + erythrose in the cytoplasm. erythrose kinase, no gene assigned.